Membrane Lipid Metabolism in an organism or community that the file does not name
Subsystem of EhellemATCC50504 (maureencarey/paradigm), a genome-scale metabolic model of an organism or community that the file does not name. It holds 10 reactions and 1 gene.
The model file names no subsystems; reactions are grouped by the subsystem or pathway that their identifiers have in BiGG, VMH, KEGG or MetaCyc, so a group may be only a fragment of its pathway.

reaction | equation | compartment | EC | gene rule | PMID
Acetyl-CoA acyltransferase (hexadecanoyl-CoA), (r) | 3-Oxooctadecanoyl-CoA + CoA => Acetyl-CoA + Palmitoyl-CoA (n-C16:0CoA) | cytoplasm | - | EHEL_060890-t26_1-p1 | -
Acetyl-CoA C-acyltransferase (butanoyl-CoA) (r) | Acetyl-CoA + Butanoyl-CoA => 3-Oxohexanoyl-CoA + CoA | cytoplasm | 2.3.1.16, 2.3.1.9 | EHEL_060890-t26_1-p1 | -
Acetyl-CoA C-acyltransferase (hexanoyl-CoA) (r) | Acetyl-CoA + Hexanoyl-CoA (n-C6:0CoA) => 3-Oxooctanoyl-CoA + CoA | cytoplasm | 2.3.1.9 | EHEL_060890-t26_1-p1 | -
Acetyl-CoA C-acyltransferase (3-oxovaleryl-CoA) | Acetyl-CoA + Propanoyl-CoA => 3-Ocopentanoyl-CoA + CoA | cytoplasm | - | EHEL_060890-t26_1-p1 | -
Acetyl-CoA C-acetyltransferase | 2 Acetyl-CoA => Acetoacetyl-CoA + CoA | cytoplasm | 2.3.1.9 | EHEL_060890-t26_1-p1 | -
3-ketoacyl-CoA thiolase | Acetoacetyl-CoA + CoA => 2 Acetyl-CoA | cytoplasm | 2.3.1.9 | EHEL_060890-t26_1-p1 | -
Acetyl-CoA C-acyltransferase (octanoyl-CoA) (r) | Acetyl-CoA + Octanoyl-CoA (n-C8:0CoA) => 3-Oxodecanoyl-CoA + CoA | cytoplasm | 2.3.1.16, 2.3.1.9 | EHEL_060890-t26_1-p1 | -
Acetyl-CoA C-acyltransferase (decanoyl-CoA) (r) | Acetyl-CoA + Decanoyl-CoA (n-C10:0CoA) => 3-Oxododecanoyl-CoA + CoA | cytoplasm | 2.3.1.9 | EHEL_060890-t26_1-p1 | -
Acetyl-CoA C-acyltransferase (dodecanoyl-CoA) (r) | Acetyl-CoA + Dodecanoyl-CoA (n-C12:0CoA) => 3-Oxotetradecanoyl-CoA + CoA | cytoplasm | 2.3.1.16, 2.3.1.9 | EHEL_060890-t26_1-p1 | -
Acetyl-CoA C-acyltransferase (tetradecanoyl-CoA) (r) | Acetyl-CoA + Tetradecanoyl-CoA (n-C14:0CoA) => 3-Oxohexadecanoyl-CoA + CoA | cytoplasm | 2.3.1.16, 2.3.1.155, 2.3.1.9 | EHEL_060890-t26_1-p1 | -